Riboflavin metabolism in Desulfotomaculum acetoxidans (strain ATCC 49208 / DSM 771 / VKM B-1644)
Subsystem of Path2Models BMID000000140667, a genome-scale metabolic model of Desulfotomaculum acetoxidans (strain ATCC 49208 / DSM 771 / VKM B-1644). It holds 12 reactions and 19 genes.
The model assigns no subsystems; reactions are grouped by the KEGG pathway of their KEGG reaction, so a group may be only a fragment of its pathway. Arrows are two-way because the pipeline did not curate directions.

reaction | equation | compartment | EC | gene rule | PMID
ATP:FMN adenylyltransferase | H(+) + ATP + flavin mononucleotide ⇌ diphosphate(3-) + FAD | intracellular | 2.7.7.2 | Dtox_3184 or MetaCyc_GHUF_3259_MONOMER | -
GTP 7,8-8,9-dihydrolase (diphosphate-forming) | 3 H2O + GTP ⇌ 2 H(+) + diphosphate(3-) + formate + 2,5-diamino-4-hydroxy-6-(5-phosphonatoribosylamino)pyrimidine(3-) | intracellular | 3.5.4.25 | Dtox_2298 or MetaCyc_GHUF_2363_MONOMER | -
2,5-Diamino-6-hydroxy-4-(5-phosphoribosylamino)-pyrimidine 2-aminohydrolase | H(+) + H2O + 2,5-diamino-4-hydroxy-6-(5-phosphonatoribosylamino)pyrimidine(3-) ⇌ NH4(+) + 5-amino-6-(5-phospho-D-ribosylamino)uracil | intracellular | 3.5.4.26 | Dtox_2300 or MetaCyc_GHUF_2365_MONOMER | -
5-amino-6-(5-phosphoribitylamino)uracil:NADP+ 1'-oxidoreductase | H(+) + 5-amino-6-(5-phospho-D-ribosylamino)uracil + NADPH ⇌ 5-amino-6-(5-phospho-D-ribitylamino)uracil + NADP(+) | intracellular | 1.1.1.193 | Dtox_2300 or MetaCyc_GHUF_2365_MONOMER | -
R07280 | 5-amino-6-(D-ribitylamino)uracil + phosphate ⇌ 5-amino-6-(5-phospho-D-ribitylamino)uracil + H2O | intracellular | 3.1.3.- | - | -
FMNH2:NADP+ oxidoreductase | 2 H(+) + flavin mononucleotide + NADPH ⇌ FMNH2 + NADP(+) | intracellular | 1.5.1.-, 1.5.1.29, 1.5.1.38, 1.5.1.39 | MetaCyc_GHUF_2073_MONOMER or MetaCyc_GHUF_2183_MONOMER or MetaCyc_GHUF_2395_MONOMER or MetaCyc_GHUF_3068_MONOMER or MetaCyc_GHUF_3114_MONOMER | -
FMNH2:NAD+ oxidoreductase | 2 H(+) + NADH(2-) + flavin mononucleotide ⇌ FMNH2 + NAD(+) | intracellular | 1.5.1.-, 1.5.1.29, 1.5.1.39, 1.5.1.41, 1.5.1.42 | MetaCyc_GHUF_1979_MONOMER or MetaCyc_GHUF_1996_MONOMER or MetaCyc_GHUF_4373_MONOMER or MetaCyc_GHUF_4374_MONOMER | -
D-ribulose 5-phosphate formate-lyase (L-3,4-dihydroxybutan-2-one 4-phosphate-forming) | H(+) + 1-deoxy-L-glycero-tetrulose 4-phosphate + formate ⇌ D-ribulose 5-phosphate(2-) | intracellular | 4.1.99.12 | Dtox_2298 or MetaCyc_GHUF_2363_MONOMER | -
ATP:riboflavin 5'-phosphotransferase | H(+) + flavin mononucleotide + ADP ⇌ riboflavin + ATP | intracellular | 2.7.1.26 | Dtox_3184 or MetaCyc_GHUF_3259_MONOMER | -
6,7-Dimethyl-8-(1-D-ribityl)lumazine:6,7-dimethyl-8-(1-D-ribityl)lumazine 2,3-butanediyltransferase | H(+) + riboflavin + 5-amino-6-(D-ribitylamino)uracil ⇌ H(+) + 2 6,7-dimethyl-8-(1-D-ribityl)lumazine | intracellular | 2.5.1.9 | Dtox_2299 or MetaCyc_GHUF_2362_MONOMER or MetaCyc_GHUF_2364_MONOMER | -
5-amino-6-(D-ribitylamino)uracil butanedionetransferase | H(+) + 6,7-dimethyl-8-(1-D-ribityl)lumazine + 2 H2O + phosphate ⇌ H(+) + 1-deoxy-L-glycero-tetrulose 4-phosphate + 5-amino-6-(D-ribitylamino)uracil | intracellular | 2.5.1.78, 2.5.1.9 | Dtox_2297 or MetaCyc_GHUF_2362_MONOMER | -
CTP:riboflavin 5'-phosphotransferase | H(+) + CDP + flavin mononucleotide ⇌ riboflavin + CTP(3-) | intracellular | 2.7.1.161 | Dtox_3184 | -